Fatty acid activation in an organism or community that the file does not name
Subsystem of SRR9220031.asm1 (Gibbons-Lab/2021_microbiome_course_data), a genome-scale metabolic model of an organism or community that the file does not name. It holds 7 reactions and 6 genes.
The model file names no subsystems; reactions are grouped by the subsystem or pathway that their identifiers have in BiGG, VMH, KEGG or MetaCyc, so a group may be only a fragment of its pathway.

1. Fatty acid  CoA ligase  hexadecanoate (FACOAL160), EC 6.2.1.3
   ATP + Coenzyme A + Hexadecanoate (n-C16:0) → AMP + Palmitoyl-CoA (n-C16:0CoA) + Diphosphate  (cytosol)
   Genes: k141_112_34 or k141_13_3 or k141_35_10 or k141_73_113 or k141_74_162
   Rhea 30751, 30752; KEGG R01280; MetaNetX MNXR99153

2. Fatty acid  CoA ligase  hexadecenoate (FACOAL161)
   ATP + Coenzyme A + Hexadecenoate (n-C16:1) → AMP + Hexadecenoyl-CoA (n-C16:1CoA) + Diphosphate  (cytosol)
   Genes: k141_112_34 or k141_13_3 or k141_35_10 or k141_73_113 or k141_74_162
   MetaNetX MNXR99156

3. Fatty acid  CoA ligase  octadecanoate (FACOAL180), EC 6.2.1.3
   ATP + Coenzyme A + Octadecanoate (n-C18:0) → AMP + Diphosphate + Stearoyl-CoA (n-C18:0CoA)  (cytosol)
   Genes: k141_112_34 or k141_13_3 or k141_35_10 or k141_73_113 or k141_74_162
   Rhea 33615, 33616; MetaNetX MNXR99164

4. Fatty acid  CoA ligase  octadecenoate (FACOAL181)
   ATP + Coenzyme A + Octadecenoate (n-C18:1) → AMP + Octadecenoyl-CoA (n-C18:1CoA) + Diphosphate  (cytosol)
   Genes: k141_104_6 or k141_112_34 or k141_13_3 or k141_35_10 or k141_73_113 or k141_74_162
   MetaNetX MNXR99168

5. Fatty-acid--CoA ligase (FACOAL1812)
   ATP + Coenzyme A + Vaccenic acid → AMP + Diphosphate + Vaccenyl coenzyme A  (cytosol)
   Genes: k141_35_10 or k141_74_162
   MetaNetX MNXR99170

6. Linoleic acid:CoA ligase (AMP-forming) (FACOAL1821), EC 6.2.1.3
   ATP + Coenzyme A + Linoleic acid (all cis C18:2) n-6 → AMP + Linoleic coenzyme A + Diphosphate  (cytosol)
   Genes: k141_112_34 or k141_13_3 or k141_35_10 or k141_73_113 or k141_74_162
   Rhea 33651, 33652; MetaNetX MNXR99175

7. Fatty-acid--CoA ligase (octanoate) (FACOAL80), EC 6.2.1.3
   ATP + Coenzyme A + Octanoate (n-C8:0) → AMP + Octanoyl-CoA (n-C8:0CoA) + Diphosphate  (cytosol)
   Genes: k141_112_34 or k141_13_3 or k141_35_10 or k141_73_113 or k141_74_162
   Rhea 33631, 33632; MetaNetX MNXR99205

Genes: k141_112_34, k141_13_3, k141_35_10, k141_73_113, k141_74_162, k141_104_6